One subsystem of Path2Models BMID000000142518, a genome-scale metabolic model of Gordonibacter pamelaeae 7-10-1-b: 1 reaction and 3 genes.
The model assigns no subsystems; reactions are grouped by the KEGG pathway of their KEGG reaction, so a group may be only a fragment of its pathway. Arrows are two-way because the pipeline did not curate directions.

1. Acetyl-CoA:carbon-dioxide ligase (ADP-forming), EC 6.4.1.2
   H(+) + malonyl-CoA(5-) + ADP + phosphate <=> acetyl-CoA(4-) + ATP + bicarbonate  (intracellular)
   Genes: GPA_07900 or GPA_25920 or GPA_25930

Subsystem: Aflatoxin biosynthesis